A KEGG organism pathway
Organism: Microbacterium sp. 1.5R (Prokaryotes > Bacteria > Actinomycetota > Microbacterium)
Derived from the reference map by orthology, which does not show that the pathway is active here.

Reaction sequence 1
Step 1: 5-Phospho-alpha-D-ribose 1-diphosphate + L-Glutamine => 5-Phosphoribosylamine. 5-Phosphoribosylamine + Diphosphate + L-Glutamate <=> L-Glutamine + 5-Phospho-alpha-D-ribose 1-diphosphate + H2O (R01072, EC 2.4.2.14). Catalysed by amidophosphoribosyltransferase: BMW26_02120.
Step 2: 5-Phosphoribosylamine => 5'-Phosphoribosylglycinamide. ATP + 5-Phosphoribosylamine + Glycine <=> ADP + Orthophosphate + 5'-Phosphoribosylglycinamide (R04144, EC 6.3.4.13). Catalysed by phosphoribosylamine---glycine ligase: BMW26_02090.
Step 3: 5'-Phosphoribosylglycinamide => 5'-Phosphoribosyl-N-formylglycinamide. 10-Formyltetrahydrofolate + 5'-Phosphoribosylglycinamide <=> Tetrahydrofolate + 5'-Phosphoribosyl-N-formylglycinamide (R04325, EC 2.1.2.2). Catalysed by phosphoribosylglycinamide formyltransferase 1: BMW26_04405.
Step 4: 5'-Phosphoribosyl-N-formylglycinamide => 2-(Formamido)-N1-(5'-phosphoribosyl)acetamidine. ATP + 5'-Phosphoribosyl-N-formylglycinamide + L-Glutamine + H2O <=> ADP + Orthophosphate + 2-(Formamido)-N1-(5'-phosphoribosyl)acetamidine + L-Glutamate (R04463, EC 6.3.5.3). Catalysed by phosphoribosylformylglycinamidine synthase subunit PurS: BMW26_01965; phosphoribosylformylglycinamidine synthase subunit PurQ / glutaminase: BMW26_01960; phosphoribosylformylglycinamidine synthase subunit PurL: BMW26_00845.
Step 5: 2-(Formamido)-N1-(5'-phosphoribosyl)acetamidine => Aminoimidazole ribotide. ATP + 2-(Formamido)-N1-(5'-phosphoribosyl)acetamidine <=> ADP + Orthophosphate + Aminoimidazole ribotide (R04208, EC 6.3.3.1). Catalysed by phosphoribosylformylglycinamidine cyclo-ligase: BMW26_02115.
Step 6: Aminoimidazole ribotide => 5-Carboxyamino-1-(5-phospho-D-ribosyl)imidazole. ATP + Aminoimidazole ribotide + HCO3- <=> ADP + Orthophosphate + 5-Carboxyamino-1-(5-phospho-D-ribosyl)imidazole (R07404, EC 6.3.4.18). Catalysed by 5-(carboxyamino)imidazole ribonucleotide synthase: BMW26_05900.
Step 7: 5-Carboxyamino-1-(5-phospho-D-ribosyl)imidazole <=> 1-(5-Phospho-D-ribosyl)-5-amino-4-imidazolecarboxylate (R07405, EC 5.4.99.18). Catalysed by 5-(carboxyamino)imidazole ribonucleotide mutase: BMW26_05905.
Step 8: 1-(5-Phospho-D-ribosyl)-5-amino-4-imidazolecarboxylate <=> 1-(5'-Phosphoribosyl)-5-amino-4-(N-succinocarboxamide)-imidazole. ATP + 1-(5-Phospho-D-ribosyl)-5-amino-4-imidazolecarboxylate + L-Aspartate <=> ADP + Orthophosphate + 1-(5'-Phosphoribosyl)-5-amino-4-(N-succinocarboxamide)-imidazole (R04591, EC 6.3.2.6). Catalysed by phosphoribosylaminoimidazole-succinocarboxamide synthase: BMW26_02045.
Step 9: 1-(5'-Phosphoribosyl)-5-amino-4-(N-succinocarboxamide)-imidazole <=> 1-(5'-Phosphoribosyl)-5-amino-4-imidazolecarboxamide. 1-(5'-Phosphoribosyl)-5-amino-4-(N-succinocarboxamide)-imidazole <=> Fumarate + 1-(5'-Phosphoribosyl)-5-amino-4-imidazolecarboxamide (R04559, EC 4.3.2.2). Catalysed by adenylosuccinate lyase: BMW26_16820.
Step 10: 1-(5'-Phosphoribosyl)-5-amino-4-imidazolecarboxamide => 1-(5'-Phosphoribosyl)-5-formamido-4-imidazolecarboxamide. 10-Formyltetrahydrofolate + 1-(5'-Phosphoribosyl)-5-amino-4-imidazolecarboxamide <=> Tetrahydrofolate + 1-(5'-Phosphoribosyl)-5-formamido-4-imidazolecarboxamide (R04560, EC 2.1.2.3). Catalysed by phosphoribosylaminoimidazolecarboxamide formyltransferase / IMP cyclohydrolase: BMW26_04410.
Step 11: 1-(5'-Phosphoribosyl)-5-formamido-4-imidazolecarboxamide <=> IMP. IMP + H2O <=> 1-(5'-Phosphoribosyl)-5-formamido-4-imidazolecarboxamide (R01127, EC 3.5.4.10). Catalysed by phosphoribosylaminoimidazolecarboxamide formyltransferase / IMP cyclohydrolase: BMW26_04410.

Reaction sequence 2
Step 1: IMP => Xanthosine 5'-phosphate. IMP + NAD+ + H2O <=> Xanthosine 5'-phosphate + NADH + H+ (R01130, EC 1.1.1.205). Catalysed by IMP dehydrogenase: BMW26_04150, BMW26_04200.
Step 2: Xanthosine 5'-phosphate => GMP. ATP + Xanthosine 5'-phosphate + Ammonia <=> AMP + Diphosphate + GMP (R01230, EC 6.3.5.2). Catalysed by GMP synthase (glutamine-hydrolysing): BMW26_04265, BMW26_13565. Alternatively: ATP + Xanthosine 5'-phosphate + L-Glutamine + H2O <=> AMP + Diphosphate + GMP + L-Glutamate (R01231, EC 6.3.5.2). Catalysed by GMP synthase (glutamine-hydrolysing): BMW26_04265, BMW26_13565.
Step 3: GMP <=> GDP. ATP + GMP <=> ADP + GDP (R00332, EC 2.7.4.8). Catalysed by guanylate kinase: BMW26_08605.
Step 4: GDP <=> GTP. ATP + GDP <=> ADP + GTP (R00330, EC 2.7.4.6). Catalysed by nucleoside-diphosphate kinase: BMW26_10155.

Reaction sequence 3
Step 1: IMP => N6-(1,2-Dicarboxyethyl)-AMP. GTP + IMP + L-Aspartate <=> GDP + Orthophosphate + N6-(1,2-Dicarboxyethyl)-AMP (R01135, EC 6.3.4.4). Catalysed by adenylosuccinate synthase: BMW26_00535.
Step 2: N6-(1,2-Dicarboxyethyl)-AMP => AMP. N6-(1,2-Dicarboxyethyl)-AMP <=> Fumarate + AMP (R01083, EC 4.3.2.2). Catalysed by adenylosuccinate lyase: BMW26_16820.
Step 3: AMP <=> ADP. ATP + AMP <=> 2 ADP (R00127, EC 2.7.4.3). Catalysed by adenylate kinase: BMW26_13025.
Step 4: ADP <=> ATP. ATP + NDP <=> ADP + Nucleoside triphosphate (R00331, EC 2.7.4.6). Catalysed by nucleoside-diphosphate kinase: BMW26_10155.

Reaction sequence 4
Step 1: ADP => dADP. dADP + Thioredoxin disulfide + H2O <=> Thioredoxin + ADP (R02017, EC 1.17.4.1). Catalysed by ribonucleoside-diphosphate reductase alpha chain: BMW26_15090; ribonucleoside-diphosphate reductase beta chain: BMW26_15085.
Step 2: dADP <=> dATP. ATP + dADP <=> ADP + dATP (R01137, EC 2.7.4.6). Catalysed by nucleoside-diphosphate kinase: BMW26_10155.
Step 3: New starting compound: GDP => dGDP. dGDP + Thioredoxin disulfide + H2O <=> GDP + Thioredoxin (R02019, EC 1.17.4.1). Catalysed by ribonucleoside-diphosphate reductase alpha chain: BMW26_15090; ribonucleoside-diphosphate reductase beta chain: BMW26_15085.
Step 4: dGDP <=> dGTP. ATP + dGDP <=> ADP + dGTP (R01857, EC 2.7.4.6). Catalysed by nucleoside-diphosphate kinase: BMW26_10155.
Step 5: New starting compound: CDP => dCDP. dCDP + Thioredoxin disulfide + H2O <=> Thioredoxin + CDP (R02024, EC 1.17.4.1). Catalysed by ribonucleoside-diphosphate reductase alpha chain: BMW26_15090; ribonucleoside-diphosphate reductase beta chain: BMW26_15085.
Step 6: dCDP => dCTP. ATP + dCDP <=> ADP + dCTP (R02326, EC 2.7.4.6). Catalysed by nucleoside-diphosphate kinase: BMW26_10155.
Step 7: New starting compound: UDP => dUDP. dUDP + Thioredoxin disulfide + H2O <=> Thioredoxin + UDP (R02018, EC 1.17.4.1). Catalysed by ribonucleoside-diphosphate reductase alpha chain: BMW26_15090; ribonucleoside-diphosphate reductase beta chain: BMW26_15085.
Step 8: dUDP => dUTP. ATP + dUDP <=> ADP + dUTP (R02331, EC 2.7.4.6). Catalysed by nucleoside-diphosphate kinase: BMW26_10155.

Reaction sequence 5 (genes listed for only part of it)
Step 1: AMP => IMP. Reaction R00181. No gene is listed for this step.
Step 2: IMP => Inosine. IMP + H2O <=> Inosine + Orthophosphate (R01126, EC 3.1.3.5). Catalysed by 5'-nucleotidase: BMW26_04210; 5'-nucleotidase: BMW26_15970.
Step 3: From the substrate of step 1: AMP => Adenosine. AMP + H2O <=> Adenosine + Orthophosphate (R00183, EC 3.1.3.5). Catalysed by 5'-nucleotidase: BMW26_04210; 5'-nucleotidase: BMW26_15970.
Step 4: Adenosine => Inosine. Adenosine + H2O <=> Inosine + Ammonia (R01560, EC 3.5.4.4). Catalysed by adenosine deaminase: BMW26_11500.
Step 5: Inosine <=> Hypoxanthine. Inosine + Orthophosphate <=> Hypoxanthine + alpha-D-Ribose 1-phosphate (R01863, EC 2.4.2.1). Catalysed by purine-nucleoside phosphorylase: BMW26_11430; purine-nucleoside phosphorylase: BMW26_01525.
Step 6: Hypoxanthine => Xanthine. Reaction R01768 or R01769. No gene is listed for this step.
Step 7: Xanthine => Urate. Reaction R02103 or R02107. No gene is listed for this step.

Reaction sequence 6 (genes listed for only part of it)
Step 1: GMP => Guanosine. GMP + H2O <=> Guanosine + Orthophosphate (R01227, EC 3.1.3.5). Catalysed by 5'-nucleotidase: BMW26_04210; 5'-nucleotidase: BMW26_15970.
Step 2: Guanosine <=> Guanine. Guanosine + Orthophosphate <=> Guanine + alpha-D-Ribose 1-phosphate (R02147, EC 2.4.2.1). Catalysed by purine-nucleoside phosphorylase: BMW26_11430; purine-nucleoside phosphorylase: BMW26_01525.
Step 3: Guanine => Xanthine. Reaction R01676. No gene is listed for this step.
Step 4: Xanthine => Urate. Reaction R02103 or R02107. No gene is listed for this step.

Further reactions
* D-Ribose 5-phosphate => 5-Phospho-alpha-D-ribose 1-diphosphate. ATP + D-Ribose 5-phosphate <=> AMP + 5-Phospho-alpha-D-ribose 1-diphosphate (R01049, EC 2.7.6.1). Catalysed by ribose-phosphate pyrophosphokinase: BMW26_11635.
* 1-(5'-Phosphoribosyl)-5-amino-4-imidazolecarboxamide <=> 5-Amino-4-imidazolecarboxyamide. 1-(5'-Phosphoribosyl)-5-amino-4-imidazolecarboxamide + Diphosphate <=> 5-Amino-4-imidazolecarboxyamide + 5-Phospho-alpha-D-ribose 1-diphosphate (R04378, EC 2.4.2.7). Catalysed by adenine phosphoribosyltransferase: BMW26_01970.
* Hypoxanthine => IMP. IMP + Diphosphate <=> Hypoxanthine + 5-Phospho-alpha-D-ribose 1-diphosphate (R01132, EC 2.4.2.8). Catalysed by hypoxanthine phosphoribosyltransferase: BMW26_02750.
* Adenine <=> Deoxyadenosine. Deoxyadenosine + Orthophosphate <=> Adenine + 2-Deoxy-D-ribose 1-phosphate (R02557, EC 2.4.2.1). Catalysed by purine-nucleoside phosphorylase: BMW26_11430; purine-nucleoside phosphorylase: BMW26_01525.
* dAMP <=> dADP. ATP + dAMP <=> ADP + dADP (R01547, EC 2.7.4.3). Catalysed by adenylate kinase: BMW26_13025.
* dAMP <=> Deoxyadenosine. dAMP + H2O <=> Deoxyadenosine + Orthophosphate (R02088, EC 3.1.3.5). Catalysed by 5'-nucleotidase: BMW26_04210; 5'-nucleotidase: BMW26_15970.
* Deoxyadenosine => Deoxyinosine. Deoxyadenosine + H2O <=> Deoxyinosine + Ammonia (R02556, EC 3.5.4.4). Catalysed by adenosine deaminase: BMW26_11500.
* Deoxyinosine <=> Hypoxanthine. Deoxyinosine + Orthophosphate <=> Hypoxanthine + 2-Deoxy-D-ribose 1-phosphate (R02748, EC 2.4.2.1). Catalysed by purine-nucleoside phosphorylase: BMW26_11430; purine-nucleoside phosphorylase: BMW26_01525.
* AMP <=> Adenine. AMP + Diphosphate <=> Adenine + 5-Phospho-alpha-D-ribose 1-diphosphate (R00190, EC 2.4.2.7). Catalysed by adenine phosphoribosyltransferase: BMW26_01970.
* Adenosine <=> Adenine. Adenosine + Orthophosphate <=> Adenine + alpha-D-Ribose 1-phosphate (R01561, EC 2.4.2.1). Catalysed by purine-nucleoside phosphorylase: BMW26_11430; purine-nucleoside phosphorylase: BMW26_01525.
* Xanthine => Xanthosine 5'-phosphate. Xanthosine 5'-phosphate + Diphosphate <=> Xanthine + 5-Phospho-alpha-D-ribose 1-diphosphate (R02142, EC 2.4.2.8). Catalysed by hypoxanthine phosphoribosyltransferase: BMW26_02750.
* Xanthosine 5'-phosphate => Xanthosine. Xanthosine 5'-phosphate + H2O <=> Xanthosine + Orthophosphate (R02719, EC 3.1.3.5). Catalysed by 5'-nucleotidase: BMW26_04210; 5'-nucleotidase: BMW26_15970.
* Xanthosine <=> Xanthine. Xanthosine + Orthophosphate <=> Xanthine + alpha-D-Ribose 1-phosphate (R02297, EC 2.4.2.1). Catalysed by purine-nucleoside phosphorylase: BMW26_11430; purine-nucleoside phosphorylase: BMW26_01525.
* ADP => P1,P4-Bis(5'-adenosyl)tetraphosphate. ADP + ATP <=> Orthophosphate + P1,P4-Bis(5'-adenosyl)tetraphosphate (R00126, EC 2.7.7.53). Catalysed by ATP adenylyltransferase: BMW26_08840.
* 3',5'-Cyclic AMP => AMP. 3',5'-Cyclic AMP + H2O <=> AMP (R00191, EC 3.1.4.53). Catalysed by 3',5'-cyclic-AMP phosphodiesterase: BMW26_01055, BMW26_06985.
* GMP => IMP. IMP + Ammonia + NADP+ <=> GMP + NADPH + H+ (R01134, EC 1.7.1.7). Catalysed by GMP reductase: BMW26_06290.
* Guanine => GMP. GMP + Diphosphate <=> Guanine + 5-Phospho-alpha-D-ribose 1-diphosphate (R01229, EC 2.4.2.8). Catalysed by hypoxanthine phosphoribosyltransferase: BMW26_02750.
* dGTP => dGMP. dGTP + H2O <=> dGMP + Diphosphate (R01855, EC 3.6.1.-). Catalysed by XTP/dITP diphosphohydrolase: BMW26_11335.
* dGMP <=> Deoxyguanosine. dGMP + H2O <=> Deoxyguanosine + Orthophosphate (R01968, EC 3.1.3.5). Catalysed by 5'-nucleotidase: BMW26_04210; 5'-nucleotidase: BMW26_15970.
* dGMP <=> dGDP. ATP + dGMP <=> ADP + dGDP (R02090, EC 2.7.4.8). Catalysed by guanylate kinase: BMW26_08605.
* N6-Succino-2-amino-2'-deoxyadenylate => dZMP. N6-Succino-2-amino-2'-deoxyadenylate <=> dZMP + Fumarate (R12851, EC 4.3.2.2). Catalysed by adenylosuccinate lyase: BMW26_16820.
* dZMP => dZDP. dZMP + ATP <=> dZDP + ADP (R12852, EC 2.7.4.8). Catalysed by guanylate kinase: BMW26_08605.
* dZDP => dZTP. dZDP + ATP <=> dZTP + ADP (R12853, EC 2.7.4.6). Catalysed by nucleoside-diphosphate kinase: BMW26_10155.
* Deoxyguanosine <=> Guanine. Deoxyguanosine + Orthophosphate <=> Guanine + 2-Deoxy-D-ribose 1-phosphate (R01969, EC 2.4.2.1). Catalysed by purine-nucleoside phosphorylase: BMW26_11430; purine-nucleoside phosphorylase: BMW26_01525.
* dGTP => Deoxyguanosine. dGTP + H2O <=> Deoxyguanosine + Triphosphate (R01856, EC 3.1.5.1). Catalysed by dGTPase: BMW26_09860.
* GTP => Guanosine 3'-diphosphate 5'-triphosphate. ATP + GTP <=> AMP + Guanosine 3'-diphosphate 5'-triphosphate (R00429, EC 2.7.6.5). Catalysed by GTP diphosphokinase / guanosine-3',5'-bis(diphosphate) 3'-diphosphatase: BMW26_08760; GTP pyrophosphokinase: BMW26_01745.
* Guanosine 3'-diphosphate 5'-triphosphate <=> Guanosine 3',5'-bis(diphosphate). Guanosine 3'-diphosphate 5'-triphosphate + H2O <=> Guanosine 3',5'-bis(diphosphate) + Orthophosphate (R03409, EC 3.6.1.11, 3.6.1.40). Catalysed by exopolyphosphatase / guanosine-5'-triphosphate,3'-diphosphate pyrophosphatase: BMW26_04050.
* Guanosine 3',5'-bis(diphosphate) <=> GDP. Guanosine 3',5'-bis(diphosphate) + H2O <=> GDP + Diphosphate (R00336, EC 3.1.7.2). Catalysed by GTP diphosphokinase / guanosine-3',5'-bis(diphosphate) 3'-diphosphatase: BMW26_08760.
* IDP <=> ITP. ATP + IDP <=> ADP + ITP (R00722, EC 2.7.4.6). Catalysed by nucleoside-diphosphate kinase: BMW26_10155.
* ITP => IMP. ITP + H2O <=> IMP + Diphosphate (R00720, EC 3.6.1.66). Catalysed by XTP/dITP diphosphohydrolase: BMW26_11335.
* ADP-ribose => D-Ribose 5-phosphate. ADP-ribose + H2O <=> AMP + D-Ribose 5-phosphate (R01054, EC 3.6.1.13, 3.6.1.-). Catalysed by ADP-ribose diphosphatase: BMW26_10230.
* alpha-D-Ribose 1-phosphate <=> D-Ribose 5-phosphate (R01057, EC 5.4.2.2). Catalysed by phosphoglucomutase: BMW26_14775.
* XTP => Xanthosine 5'-phosphate. XTP + H2O <=> Xanthosine 5'-phosphate + Diphosphate (R02720, EC 3.6.1.66). Catalysed by XTP/dITP diphosphohydrolase: BMW26_11335.
* dIDP <=> dITP. ATP + dIDP <=> ADP + dITP (R03530, EC 2.7.4.6). Catalysed by nucleoside-diphosphate kinase: BMW26_10155.
* dITP => 2'-Deoxyinosine 5'-phosphate. dITP + H2O <=> 2'-Deoxyinosine 5'-phosphate + Diphosphate (R03531, EC 3.6.1.66). Catalysed by XTP/dITP diphosphohydrolase: BMW26_11335.
* Adenylyl sulfate => P1,P4-Bis(5'-adenosyl)tetraphosphate. Adenylyl sulfate + ATP <=> Sulfate + P1,P4-Bis(5'-adenosyl)tetraphosphate (R01618, EC 2.7.7.53). Catalysed by ATP adenylyltransferase: BMW26_08840.

Name of this pathway: Purine metabolism - Microbacterium sp. 1.5R
KEGG pathway micr00230
Class: Metabolism > Nucleotide metabolism

Modules complete in this genome
* De novo purine biosynthesis, PRPP + glutamine => IMP (M00048)
* Adenine ribonucleotide biosynthesis, IMP => ADP,ATP (M00049)
* Guanine ribonucleotide biosynthesis, IMP => GDP,GTP (M00050)
* Deoxyribonucleotide biosynthesis, ADP/GDP/CDP/UDP => dATP/dGTP/dCTP/dUTP (M00053)
* PRPP biosynthesis, ribose-5P => PRPP (M00005)
